One subsystem of bin_010 (David-Lee86/min-com-choc), a genome-scale metabolic model of an organism or community that the file does not name: 3 reactions and 6 genes.

1. RXN-19298
   β-nicotinate D-ribonucleotide + benzimidazole => benzimidazole ribotide phosphate + nicotinate + H+  (cytosol)
   Genes: bin_010_contig8_89735_90784_-

2. RXN-19302
   adenosylcobinamide-GDP + benzimidazole ribotide phosphate => Coα-[α-(benzimidazolyl)]-Coβ-adenosylcobamide 5'-phosphate + GMP + H+  (cytosol)
   Genes: bin_010_contig8_89043_89522_-

3. RXN-19326
   Coα-[α-(benzimidazolyl)]-Coβ-adenosylcobamide 5'-phosphate + H2O => Coα-[α-(benzimidazolyl)]-Coβ-adenosylcobamide + phosphate  (cytosol)
   Genes: (bin_010_contig14_189209_189667_+) or (bin_010_contig8_83239_83475_+) or (bin_010_contig14_189736_189903_+) or (bin_010_contig8_82928_83308_+)

Genes: bin_010_contig14_189209_189667_+, bin_010_contig8_83239_83475_+, bin_010_contig14_189736_189903_+, bin_010_contig8_82928_83308_+, bin_010_contig8_89735_90784_-, bin_010_contig8_89043_89522_-

Subsystem: benzimidazolyl adenosylcobamide biosynthesis from adenosylcobinamide-GDP